lipoate biosynthesis and incorporation II in an organism or community that the file does not name
Subsystem of 180_genome (pavan-kumar-s/community_modelling), a genome-scale metabolic model of an organism or community that the file does not name. It holds 3 reactions.

reaction | equation | compartment | EC | gene rule | PMID
ATP:lipoate adenylyltransferase | ATP + Lipoate → PPi + Lipoyl-AMP | cytosol | 6.3.1.20, 2.7.7.63 | - | -
rxn07585 | Lipoyl-AMP + Apoprotein → 2 H+ + AMP + Protein N6-(lipoyl)lysine | cytosol | 6.3.1.20, 2.7.7.63 | - | -
ATP:lipoate adenylyltransferase | ATP + (R)-Lipoic acid → PPi + Lipoyl-AMP | cytosol | 6.3.1.20, 2.7.7.63 | - | -